1349827.3 (emmamglass/PATHGENN): Streptomycin biosynthesis
Organism: Campylobacter jejuni subsp. jejuni M129
4 reactions and 4 genes.
The model file names no subsystems; reactions are grouped by the subsystem or pathway that their identifiers have in BiGG, VMH, KEGG or MetaCyc, so a group may be only a fragment of its pathway.
The model names genes by KEGG entries, such as tcx:Tcr_1462. These are probably homologs, not this organism's own genes.

1. Dtdp-Glucose 4,6-Dehydratase, EC 4.2.1.46
   dTDPglucose → dTDP-4-oxo-6-deoxy-D-glucose + H2O  (cytosol)
   Genes: tcx:Tcr_1462

2. dTDP-4-dehydro-6-deoxy-D-glucose 3,5-epimerase, EC 5.1.3.13
   dTDP-4-oxo-6-deoxy-D-glucose ⇌ dTDP-4-oxo-L-rhamnose  (cytosol)
   Genes: cjy:QZ67_01569

3. Myo-Inositol-1(Or 4)-Monophosphatase, EC 3.1.3.25
   Inositol 3-phosphate + H2O → Phosphate + L-Inositol  (cytosol)
   Genes: cje:Cj0128c

4. myo-Inositol:NAD+ 2-oxidoreductase, EC 1.1.1.18
   NAD + L-Inositol ⇌ 2-Inosose + NADH + H+  (cytosol)
   Genes: cspf:CSF_1180

Genes: tcx:Tcr_1462, cjy:QZ67_01569, cje:Cj0128c, cspf:CSF_1180